AGORA2 Bifidobacterium animalis lactis BB 12: Glycerophospholipid metabolism
Organism: Bifidobacterium animalis lactis BB 12
111 reactions and 10 genes.

reaction | equation | compartment | EC | gene rule | PMID
ACOAAGPAT140: myristoyl-1-acylglycerol-3-phosphate O-acyltransferase | 1-tetradecanoyl-sn-glycerol 3-phosphate + Tetradecanoyl-CoA (n-C14:0CoA) => CoA + 1,2-ditetradecanoyl-sn-glycerol 3-phosphate | cytosol | 2.3.1.51 | 552531.5.peg.749 or 552531.5.peg.1611 | -
DASYN140: CDP-diacylglycerol synthetase (n-C14:0) | CTP + H+ + 1,2-ditetradecanoyl-sn-glycerol 3-phosphate => CDP-1,2-ditetradecanoylglycerol + Diphosphate | cytosol | 2.7.7.41 | 552531.5.peg.1281 | -
PGSA140: Phosphatidylglycerol synthase (n-C14:0) | CDP-1,2-ditetradecanoylglycerol + Glycerol 3-phosphate => CMP + H+ + Phosphatidylglycerophosphate (ditetradecanoyl, n-C14:0) | cytosol | 2.7.8.5 | 552531.5.peg.1298 or 552531.5.peg.1328 or 552531.5.peg.1621 | -
ACOAAGPAT160: palmitoyl-1-acylglycerol-3-phosphate O-acyltransferase | 1-hexadecanoyl-sn-glycerol 3-phosphate + Palmitoyl-CoA (n-C16:0CoA) => CoA + 1,2-dihexadecanoyl-sn-glycerol 3-phosphate | cytosol | 2.3.1.51 | 552531.5.peg.749 or 552531.5.peg.1611 | -
DASYN160: CDP-diacylglycerol synthetase (n-C16:0) | CTP + H+ + 1,2-dihexadecanoyl-sn-glycerol 3-phosphate => CDP-1,2-dihexadecanoylglycerol + Diphosphate | cytosol | 2.7.7.41 | 552531.5.peg.1281 | -
PGSA160: Phosphatidylglycerol synthase (n-C16:0) | CDP-1,2-dihexadecanoylglycerol + Glycerol 3-phosphate => CMP + H+ + Phosphatidylglycerophosphate (dihexadecanoyl, n-C16:0) | cytosol | 2.7.8.5 | 552531.5.peg.1298 or 552531.5.peg.1328 or 552531.5.peg.1621 | -
ACOAAGPATAI15: anteisopentadecanoyl-1-acylglycerol-3-phosphate O-acyltransferase | 1-anteisopentadecanoyl-sn-glycerol 3-phosphate (12-methyl-tetradecanoyl, anteiso-C15) + fa4coa,Anteiso-C15:0 CoA Anteisopentadecanoyl-CoA => CoA + H+ + 1,2-dianteisopentadecanoyl-sn-glycerol 3-phosphate (12-methyl-tetradecanoyl, anteiso-C15) | cytosol | 2.3.1.51 | 552531.5.peg.749 or 552531.5.peg.1611 | -
DASYNAI15: anteisopentadecanoyl-phosphatidate cytidylyltransferase | CTP + H+ + 1,2-dianteisopentadecanoyl-sn-glycerol 3-phosphate (12-methyl-tetradecanoyl, anteiso-C15) => CDP-1,2-dianteisopentadecanoylglycerol (12-methyl-tetradecanoyl, anteiso-C15) + Diphosphate | cytosol | 2.7.7.41 | 552531.5.peg.1281 | -
PGSAAI15: anteisopentadecanoyl-CDPdiacylglycerolsn-glycerol-3-phosphate 3-phosphatidyltransferase | CDP-1,2-dianteisopentadecanoylglycerol (12-methyl-tetradecanoyl, anteiso-C15) + Glycerol 3-phosphate => CMP + H+ + Phosphatidylglycerophosphate (12-methyl-tetradecanoyl, anteiso-C15) | cytosol | 2.7.8.5 | 552531.5.peg.1298 or 552531.5.peg.1328 or 552531.5.peg.1621 | -
ACOAAGPATI14: isotetradecanoyl-1-acylglycerol-3-phosphate O-acyltransferase | 1-isotetradecanoyl-sn-glycerol 3-phosphate (12-methyl-tridecanoyl, iso-C14) + fa1coa,Iso-C14:0 CoA Isotetradecanoyl-CoA => CoA + H+ + 1,2-diisotetradecanoyl-sn-glycerol 3-phosphate (12-methyl-tridecanoyl, iso-C14) | cytosol | 2.3.1.51 | 552531.5.peg.749 or 552531.5.peg.1611 | -
DASYNI14: isotetradecanoyl-phosphatidate cytidylyltransferase | CTP + H+ + 1,2-diisotetradecanoyl-sn-glycerol 3-phosphate (12-methyl-tridecanoyl, iso-C14) => CDP-1,2-diisotetradecanoylglycerol (12-methyl-tridecanoyl, iso-C14) + Diphosphate | cytosol | 2.7.7.41 | 552531.5.peg.1281 | -
PGSAI14: isotetradecanoyl-CDPdiacylglycerolsn-glycerol-3-phosphate 3-phosphatidyltransferase | CDP-1,2-diisotetradecanoylglycerol (12-methyl-tridecanoyl, iso-C14) + Glycerol 3-phosphate => CMP + H+ + Phosphatidylglycerophosphate (12-methyltridecanoyl, iso-C14) | cytosol | 2.7.8.5 | 552531.5.peg.1298 or 552531.5.peg.1328 or 552531.5.peg.1621 | -
ACOAAGPATI15: isopentadecanoyl-1-acylglycerol-3-phosphate O-acyltransferase | 1-isopentadecanoyl-sn-glycerol 3-phosphate (13-methyl-tetradecanoyl, iso-C15) + fa3coa,Iso-C15:0 CoA Isopentadecanoyl-CoA => CoA + H+ + 1,2-diisopentadecanoyl-sn-glycerol 3-phosphate (13-methyl-tetradecanoyl, iso-C15) | cytosol | 2.3.1.51 | 552531.5.peg.749 or 552531.5.peg.1611 | -
DASYNI15: isopentadecanoyl-phosphatidate cytidylyltransferase | CTP + H+ + 1,2-diisopentadecanoyl-sn-glycerol 3-phosphate (13-methyl-tetradecanoyl, iso-C15) => CDP-1,2-diisopentadecanoylglycerol (13-methyl-tetradecanoyl, iso-C15) + Diphosphate | cytosol | 2.7.7.41 | 552531.5.peg.1281 | -
PGSAI15: isopentadecanoyl-CDPdiacylglycerolsn-glycerol-3-phosphate 3-phosphatidyltransferase | CDP-1,2-diisopentadecanoylglycerol (13-methyl-tetradecanoyl, iso-C15) + Glycerol 3-phosphate => CMP + H+ + Phosphatidylglycerophosphate (13-methyltetradecanoyl, iso-C15) | cytosol | 2.7.8.5 | 552531.5.peg.1298 or 552531.5.peg.1328 or 552531.5.peg.1621 | -
ACOAAGPATI16: isohexadecanoyl-1-acylglycerol-3-phosphate O-acyltransferase | 1-isohexadecanoyl-sn-glycerol 3-phosphate (14-methyl-pentadecanoyl, iso-C16) + fa6coa,Iso-C16:0 CoA Isohexadecanoyl-CoA => CoA + H+ + 1,2-diisohexadecanoyl-sn-glycerol 3-phosphate (14-methyl-pentadecanoyl, iso-C16) | cytosol | 2.3.1.51 | 552531.5.peg.749 or 552531.5.peg.1611 | -
DASYNI16: isohexadecanoyl-phosphatidate cytidylyltransferase | CTP + H+ + 1,2-diisohexadecanoyl-sn-glycerol 3-phosphate (14-methyl-pentadecanoyl, iso-C16) => CDP-1,2-diisohexadecanoylglycerol (14-methyl-pentadecanoyl, iso-C16) + Diphosphate | cytosol | 2.7.7.41 | 552531.5.peg.1281 | -
PGSAI16: isohexadecanoyl-CDPdiacylglycerolsn-glycerol-3-phosphate 3-phosphatidyltransferase | CDP-1,2-diisohexadecanoylglycerol (14-methyl-pentadecanoyl, iso-C16) + Glycerol 3-phosphate => CMP + H+ + Phosphatidylglycerophosphate (14-methylpentadecanoyl, iso-C16) | cytosol | 2.7.8.5 | 552531.5.peg.1298 or 552531.5.peg.1328 or 552531.5.peg.1621 | -
AGPAT120: 1-tetradecanoyl-sn-glycerol 3-phosphate O-acyltransferase (n-C12:0) | 1-acyl-sn-glycerol 3-phosphate(2-) + Dodecanoyl-ACP (n-C12:0ACP) => acyl carrier protein + 1,2-didodecanoyl-sn-glycerol 3-phosphate | cytosol | 2.3.1.51 | 552531.5.peg.749 or 552531.5.peg.1611 | -
2MBCOATA: 2-methylbutanoyl-CoA[acyl-carrier-protein] transferase | 2-methylbutanoyl-CoA(4-) + acyl carrier protein <=> 2-methylbutanoyl-ACP,2-methylbutyryl-ACP + CoA | cytosol | 2.3.1.180 | - | -
AIHPDCOATA: 14-methyl-hexa-decanoyl-ACP[acyl-carrier-protein] transferase | 14-methyl-hexa-decanoyl-ACP + CoA <=> acyl carrier protein + fa12coa,Anteiso-C17:0 CoA Anteisoheptadecanoyl-CoA | cytosol | 2.3.1.180 | - | -
IHPDCOATA: 15-methyl-hexa-decanoyl-ACP[acyl-carrier-protein] transferase | 15-methyl-hexa-decanoyl-ACP + CoA <=> acyl carrier protein + fa11coa, Iso-C17:0 CoA Isoheptadecanoyl-CoA | cytosol | 2.3.1.180 | - | -
IVCOATA: 3-methylbutanoyl-CoA[acyl-carrier-protein] transferase | acyl carrier protein + Isovaleryl-CoA <=> 3-methylbutanoyl-ACP,isovaleryl-ACP + CoA | cytosol | 2.3.1.180 | - | -
STCOATA: stearyl-ACP[acyl-carrier-protein] transferase | CoA + Octadecanoyl-ACP (n-C18:0ACP) <=> acyl carrier protein + Stearoyl-CoA (n-C18:0CoA) | cytosol | 2.3.1.180 | - | -
ACOAAGPAT180: stearoyl-1-acylglycerol-3-phosphate O-acyltransferase | 1-octadecanoyl-sn-glycerol 3-phosphate + Stearoyl-CoA (n-C18:0CoA) => CoA + 1,2-dioctadecanoyl-sn-glycerol 3-phosphate | cytosol | 2.3.1.51 | 552531.5.peg.749 or 552531.5.peg.1611 | -
DASYN180: CDP-diacylglycerol synthetase (n-C18:0) | CTP + H+ + 1,2-dioctadecanoyl-sn-glycerol 3-phosphate => CDP-1,2-dioctadecanoylglycerol + Diphosphate | cytosol | 2.7.7.41 | 552531.5.peg.1281 | -
PGSA180: Phosphatidylglycerol synthase (n-C18:0) | CDP-1,2-dioctadecanoylglycerol + Glycerol 3-phosphate => CMP + H+ + Phosphatidylglycerophosphate (dioctadecanoyl, n-C18:0) | cytosol | 2.7.8.5 | 552531.5.peg.1298 or 552531.5.peg.1328 or 552531.5.peg.1621 | -
PGPP180: phosphatidylglycerol phosphate phosphatase (n-C18:0) | H2O + Phosphatidylglycerophosphate (dioctadecanoyl, n-C18:0) => Phosphatidylglycerol (dioctadecanoyl, n-C18:0) + phosphate | cytosol | 3.1.3.27 | - | -
CLPNS180: stearoyl-cardiolipin synthase | 2 Phosphatidylglycerol (dioctadecanoyl, n-C18:0) <=> cardiolipin (tetraoctadecanoyl, n-C18:0) + Glycerol | cytosol | 2.7.8.- | - | -
CLPNSAI17: anteisoheptadecanoyl-cardiolipin synthase | 2 Phosphatidylglycerol (14-methyl-hexadecanoyl, anteiso-C17) <=> cardiolipin (14-methyl-hexadecanoyl, anteiso-C17) + Glycerol | cytosol | 2.7.8.- | - | -
CLPNSI17: isoheptadecanoyl-cardiolipin synthase | 2 Phosphatidylglycerol (15-methyl-hexadecanoyl, iso-C17) <=> cardiolipin (15-methyl-hexadecanoyl, iso-C17) + Glycerol | cytosol | 2.7.8.- | - | -
GLYCDx: Glycerol dehydrogenase | Glycerol + NAD+ => glycerone + H+ + NADH | cytosol | 1.1.1.6 | 552531.5.peg.1091 | -
PSSA180: Phosphatidylserine syntase (n-C18:0) | CDP-1,2-dioctadecanoylglycerol + L-serine => CMP + H+ + phosphatidylserine (dioctadecanoyl, n-C18:0) | cytosol | 2.7.8.8 | - | -
PSD180: Phosphatidylserine decarboxylase (n-C18:0) | H+ + phosphatidylserine (dioctadecanoyl, n-C18:0) => CO2 + phosphatidylethanolamine (dioctadecanoyl, n-C18:0) | cytosol | 4.1.1.65 | - | -
ACOAAGPATI17: isoheptadecanoyl-1-acylglycerol-3-phosphate O-acyltransferase | 1-isoheptadecanoyl-sn-glycerol 3-phosphate (15-methyl-hexadecanoyl, iso-C17) + fa11coa, Iso-C17:0 CoA Isoheptadecanoyl-CoA => CoA + 1,2-diisoheptadecanoyl-sn-glycerol 3-phosphate (15-methyl-hexadecanoyl, iso-C17) | cytosol | 2.3.1.51 | 552531.5.peg.749 or 552531.5.peg.1611 | -
DASYNI17: isoheptadecanoyl-phosphatidate cytidylyltransferase | CTP + H+ + 1,2-diisoheptadecanoyl-sn-glycerol 3-phosphate (15-methyl-hexadecanoyl, iso-C17) => CDP-1,2-diisoheptadecanoylglycerol (15-methyl-hexadecanoyl, iso-C17) + Diphosphate | cytosol | 2.7.7.41 | 552531.5.peg.1281 | -
PGSAI17: isoheptadecanoyl-CDPdiacylglycerolsn-glycerol-3-phosphate 3-phosphatidyltransferase | CDP-1,2-diisoheptadecanoylglycerol (15-methyl-hexadecanoyl, iso-C17) + Glycerol 3-phosphate => CMP + H+ + Phosphatidylglycerophosphate (15-methyl-hexadecanoyl, iso-C17) | cytosol | 2.7.8.5 | 552531.5.peg.1298 or 552531.5.peg.1328 or 552531.5.peg.1621 | -
PGPPI17: isoheptadecanoyl-Phosphatidylglycerophosphate phosphohydrolase | H2O + Phosphatidylglycerophosphate (15-methyl-hexadecanoyl, iso-C17) => Phosphatidylglycerol (15-methyl-hexadecanoyl, iso-C17) + phosphate | cytosol | 3.1.3.27 | - | -
PSSAI17: isoheptadecanoyl-CDPdiacylglycerol-serine O-phosphatidyltransferase | CDP-1,2-diisoheptadecanoylglycerol (15-methyl-hexadecanoyl, iso-C17) + L-serine => CMP + H+ + Phosphatidylserine (15-methyl-hexadecanoyl, iso-C17) | cytosol | 2.7.8.8 | - | -
PSDI17: isoheptadecanoyl-phosphatidylserine decarboxylase | H+ + Phosphatidylserine (15-methyl-hexadecanoyl, iso-C17) => CO2 + Phosphatidylethanolamine (15-methyl-hexadecanoyl, iso-C17) | cytosol | 4.1.1.65 | - | -
G3PATI17: isoheptadecanoyl-glycerol-3-phosphate O-acyltransferase | Glycerol 3-phosphate + fa11coa, Iso-C17:0 CoA Isoheptadecanoyl-CoA => 1-isoheptadecanoyl-sn-glycerol 3-phosphate (15-methyl-hexadecanoyl, iso-C17) + CoA | cytosol | 2.3.1.15 | - | -
ACOAAGPATAI17: anteisoheptadecanoyl-1-acylglycerol-3-phosphate O-acyltransferase | 1-anteisoheptadecanoyl-sn-glycerol 3-phosphate (14-methyl-hexadecanoyl, anteiso-C17) + fa12coa,Anteiso-C17:0 CoA Anteisoheptadecanoyl-CoA => CoA + 1,2-dianteisoheptadecanoyl-sn-glycerol 3-phosphate (14-methyl-hexadecanoyl, anteiso-C17) | cytosol | 2.3.1.51 | 552531.5.peg.749 or 552531.5.peg.1611 | -
DASYNAI17: anteisoheptadecanoyl-phosphatidate cytidylyltransferase | CTP + H+ + 1,2-dianteisoheptadecanoyl-sn-glycerol 3-phosphate (14-methyl-hexadecanoyl, anteiso-C17) => CDP-1,2-dianteisoheptadecanoylglycerol (14-methyl-hexadecanoyl, anteiso-C17) + Diphosphate | cytosol | 2.7.7.41 | 552531.5.peg.1281 | -
PGSAAI17: anteisoheptadecanoyl-CDPdiacylglycerolsn-glycerol-3-phosphate 3-phosphatidyltransferase | CDP-1,2-dianteisoheptadecanoylglycerol (14-methyl-hexadecanoyl, anteiso-C17) + Glycerol 3-phosphate => CMP + H+ + Phosphatidylglycerophosphate (14-methyl-hexadecanoyl, anteiso-C17) | cytosol | 2.7.8.5 | 552531.5.peg.1298 or 552531.5.peg.1328 or 552531.5.peg.1621 | -
PGPPAI17: anteisoheptadecanoyl-Phosphatidylglycerophosphate phosphohydrolase | H2O + Phosphatidylglycerophosphate (14-methyl-hexadecanoyl, anteiso-C17) => Phosphatidylglycerol (14-methyl-hexadecanoyl, anteiso-C17) + phosphate | cytosol | 3.1.3.27 | - | -
PSSAAI17: anteisoheptadecanoyl-CDPdiacylglycerol-serine O-phosphatidyltransferase | CDP-1,2-dianteisoheptadecanoylglycerol (14-methyl-hexadecanoyl, anteiso-C17) + L-serine => CMP + H+ + Phosphatidylserine (14-methyl-hexadecanoyl, anteiso-C17) | cytosol | 2.7.8.8 | - | -
PSDAI17: anteisoheptadecanoyl-phosphatidylserine decarboxylase | H+ + Phosphatidylserine (14-methyl-hexadecanoyl, anteiso-C17) => CO2 + Phosphatidylethanolamine (14-methyl-hexadecanoyl, anteiso-C17) | cytosol | 4.1.1.65 | - | -
G3PATAI17: anteisoheptadecanoyl-glycerol-3-phosphate O-acyltransferase | fa12coa,Anteiso-C17:0 CoA Anteisoheptadecanoyl-CoA + Glycerol 3-phosphate => 1-anteisoheptadecanoyl-sn-glycerol 3-phosphate (14-methyl-hexadecanoyl, anteiso-C17) + CoA | cytosol | 2.3.1.15 | - | -
DASYN120: CDP-diacylglycerol synthetase (n-C12:0) | CTP + H+ + 1,2-didodecanoyl-sn-glycerol 3-phosphate => CDP-1,2-didodecanoylglycerol + Diphosphate | cytosol | 2.7.7.41 | 552531.5.peg.1281 | -
PGSA120: Phosphatidylglycerol synthase (n-C12:0) | CDP-1,2-didodecanoylglycerol + Glycerol 3-phosphate => CMP + H+ + Phosphatidylglycerophosphate (didodecanoyl, n-C12:0) | cytosol | 2.7.8.5 | 552531.5.peg.1298 or 552531.5.peg.1328 or 552531.5.peg.1621 | -
AGPAT140: 1-tetradecanoyl-sn-glycerol 3-phosphate O-acyltransferase (n-C14:0) | 1-tetradecanoyl-sn-glycerol 3-phosphate + Myristoyl-ACP (n-C14:0ACP) => acyl carrier protein + 1,2-ditetradecanoyl-sn-glycerol 3-phosphate | cytosol | 2.3.1.51 | 552531.5.peg.749 or 552531.5.peg.1611 | -
AGPAT141: 1-tetradec-7-enoyl-sn-glycerol 3-phosphate O-acyltransferase (n-C14:1) | 1-tetradec-7-enoyl-sn-glycerol 3-phosphate + cis-tetradec-7-enoyl-[acyl-carrier protein] (n-C14:1) => acyl carrier protein + 1,2-ditetradec-7-enoyl-sn-glycerol 3-phosphate | cytosol | 2.3.1.51 | 552531.5.peg.749 or 552531.5.peg.1611 | -
DASYN141: CDP-diacylglycerol synthetase (n-C14:1) | CTP + H+ + 1,2-ditetradec-7-enoyl-sn-glycerol 3-phosphate => CDP-1,2-ditetradec-7-enoylglycerol + Diphosphate | cytosol | 2.7.7.41 | 552531.5.peg.1281 | -
PGSA141: Phosphatidylglycerol synthase (n-C14:1) | CDP-1,2-ditetradec-7-enoylglycerol + Glycerol 3-phosphate => CMP + H+ + Phosphatidylglycerophosphate (ditetradec-7-enoyl, n-C14:1) | cytosol | 2.7.8.5 | 552531.5.peg.1298 or 552531.5.peg.1328 or 552531.5.peg.1621 | -
AGPAT160: 1-hexadecanoyl-sn-glycerol 3-phosphate O-acyltransferase (n-C16:0) | 1-hexadecanoyl-sn-glycerol 3-phosphate + Palmitoyl-ACP (n-C16:0ACP) => acyl carrier protein + 1,2-dihexadecanoyl-sn-glycerol 3-phosphate | cytosol | 2.3.1.51 | 552531.5.peg.749 or 552531.5.peg.1611 | -
AGPAT161: 1-hexadec-7-enoyl-sn-glycerol 3-phosphate O-acyltransferase (n-C16:1) | 1-hexadec-9-enoyl-sn-glycerol 3-phosphate + cis-hexadec-9-enoyl-[acyl-carrier protein] (n-C16:1) => acyl carrier protein + 1,2-dihexadec-9-enoyl-sn-glycerol 3-phosphate | cytosol | 2.3.1.51 | 552531.5.peg.749 or 552531.5.peg.1611 | -
DASYN161: CDP-diacylglycerol synthetase (n-C16:1) | CTP + H+ + 1,2-dihexadec-9-enoyl-sn-glycerol 3-phosphate => CDP-1,2-dihexadec-9-enoylglycerol + Diphosphate | cytosol | 2.7.7.41 | 552531.5.peg.1281 | -
PGSA161: Phosphatidylglycerol synthase (n-C16:1) | CDP-1,2-dihexadec-9-enoylglycerol + Glycerol 3-phosphate => CMP + H+ + Phosphatidylglycerophosphate (dihexadec-9-enoyl, n-C16:1) | cytosol | 2.7.8.5 | 552531.5.peg.1298 or 552531.5.peg.1328 or 552531.5.peg.1621 | -
AGPAT181: 1-octadec-7-enoyl-sn-glycerol 3-phosphate O-acyltransferase (n-C18:1) | 1-octadec-11-enoyl-sn-glycerol 3-phosphate + cis-octadec-11-enoyl-[acyl-carrier protein] (n-C18:1) => acyl carrier protein + 1,2-dioctadec-11-enoyl-sn-glycerol 3-phosphate | cytosol | 2.3.1.51 | 552531.5.peg.749 or 552531.5.peg.1611 | -
DASYN181: CDP-diacylglycerol synthetase (n-C18:1) | CTP + H+ + 1,2-dioctadec-11-enoyl-sn-glycerol 3-phosphate => CDP-1,2-dioctadec-11-enoylglycerol + Diphosphate | cytosol | 2.7.7.41 | 552531.5.peg.1281 | -
PGSA181: Phosphatidylglycerol synthase (n-C18:1) | CDP-1,2-dioctadec-11-enoylglycerol + Glycerol 3-phosphate => CMP + H+ + Phosphatidylglycerophosphate (dioctadec-11-enoyl, n-C18:1) | cytosol | 2.7.8.5 | 552531.5.peg.1298 or 552531.5.peg.1328 or 552531.5.peg.1621 | -
GPDDA1: Glycerophosphodiester Phosphodiesterase (Glycerophosphocholine) | sn-Glycero-3-phosphocholine + H2O => Choline + Glycerol 3-phosphate + H+ | cytosol | 3.1.4.2, 3.1.4.46 | 552531.5.peg.695 | -
G3PAT180: glycerol-3-phosphate acyltransferase (C18:0) | Glycerol 3-phosphate + Octadecanoyl-ACP (n-C18:0ACP) => 1-octadecanoyl-sn-glycerol 3-phosphate + acyl carrier protein | cytosol | 2.3.1.15 | - | -
AGPAT180: 1-octadecanoyl-sn-glycerol 3-phosphate O-acyltransferase (n-C18:0) | 1-octadecanoyl-sn-glycerol 3-phosphate + Octadecanoyl-ACP (n-C18:0ACP) => acyl carrier protein + 1,2-dioctadecanoyl-sn-glycerol 3-phosphate | cytosol | 2.3.1.51 | 552531.5.peg.749 or 552531.5.peg.1611 | -
LPLIPAL1A180: Lysophospholipase L1 (2-acylglycerophosphotidate, n-C18:0) | 1-octadecanoyl-sn-glycerol 3-phosphate + H2O => Glycerol 3-phosphate + H+ + octadecanoate (n-C18:0) | cytosol | 3.1.1.5 | 552531.5.peg.585 | -
G3PCT: glycerol-3-phosphate cytidylyltransferase | CTP + Glycerol 3-phosphate + H+ => CDPglycerol + Diphosphate | cytosol | 2.7.7.39 | - | -
G3PD1: Glycerol-3-Phosphate Dehydrogenase (NAD) | Glycerol 3-phosphate + NAD+ <=> Dihydroxyacetone phosphate + H+ + NADH | cytosol | 1.1.1.94 | 552531.5.peg.750 | -
G3PD2: glycerol-3-phosphate dehydrogenase (NADP) | Glycerol 3-phosphate + NADP+ => Dihydroxyacetone phosphate + H+ + NADPH | cytosol | 1.1.1.94 | 552531.5.peg.750 | -
LPLIPAL1A120: Lysophospholipase L1 (2-acylglycerophosphotidate, n-C12:0) | 1-acyl-sn-glycerol 3-phosphate(2-) + H2O => laurate + Glycerol 3-phosphate + H+ | cytosol | 3.1.1.5 | 552531.5.peg.585 | -
LPLIPAL1A140: Lysophospholipase L1 (2-acylglycerophosphotidate, n-C14:0) | 1-tetradecanoyl-sn-glycerol 3-phosphate + H2O => Glycerol 3-phosphate + H+ + tetradecanoate (n-C14:0) | cytosol | 3.1.1.5 | 552531.5.peg.585 | -
LPLIPAL1A141: Lysophospholipase L1 (2-acylglycerophosphotidate, n-C14:1) | 1-tetradec-7-enoyl-sn-glycerol 3-phosphate + H2O => Glycerol 3-phosphate + H+ + tetradecenoate (n-C14:1) | cytosol | 3.1.1.5 | 552531.5.peg.585 | -
LPLIPAL1A160: Lysophospholipase L1 (2-acylglycerophosphotidate, n-C16:0) | 1-hexadecanoyl-sn-glycerol 3-phosphate + H2O => Glycerol 3-phosphate + H+ + Hexadecanoate (n-C16:0) | cytosol | 3.1.1.5 | 552531.5.peg.585 | -
LPLIPAL1A161: Lysophospholipase L1 (2-acylglycerophosphotidate, n-C16:1) | 1-hexadec-9-enoyl-sn-glycerol 3-phosphate + H2O => Glycerol 3-phosphate + H+ + Hexadecenoate (n-C16:1) | cytosol | 3.1.1.5 | 552531.5.peg.585 | -
LPLIPAL1A181: Lysophospholipase L1 (2-acylglycerophosphotidate, n-C18:1) | 1-octadec-11-enoyl-sn-glycerol 3-phosphate + H2O => Glycerol 3-phosphate + H+ + octadecenoate (n-C18:1) | cytosol | 3.1.1.5 | 552531.5.peg.585 | -
LPLIPAL1E120: Lysophospholipase L1 (2-acylglycerophosphoethanolamine, n-C12:0) | 1-Acyl-sn-glycero-3-phosphoethanolamine (n-C12:0) + H2O => laurate + sn-Glycero-3-phosphoethanolamine + H+ | cytosol | 3.1.1.5 | 552531.5.peg.585 | -
GPDDA2: Glycerophosphodiester phosphodiesterase (Glycerophosphoethanolamine) | sn-Glycero-3-phosphoethanolamine + H2O => Ethanolamine + Glycerol 3-phosphate + H+ | cytosol | 3.1.4.46 | 552531.5.peg.695 | -
LPLIPAL1E140: Lysophospholipase L1 (2-acylglycerophosphoethanolamine, n-C14:0) | 1-Acyl-sn-glycero-3-phosphoethanolamine (n-C14:0) + H2O => sn-Glycero-3-phosphoethanolamine + H+ + tetradecanoate (n-C14:0) | cytosol | 3.1.1.5 | 552531.5.peg.585 | -
LPLIPAL1E141: Lysophospholipase L1 (2-acylglycerophosphoethanolamine, n-C14:1) | 1-Acyl-sn-glycero-3-phosphoethanolamine (n-C14:1) + H2O => sn-Glycero-3-phosphoethanolamine + H+ + tetradecenoate (n-C14:1) | cytosol | 3.1.1.5 | 552531.5.peg.585 | -
LPLIPAL1E160: Lysophospholipase L1 (2-acylglycerophosphoethanolamine, n-C16:0) | 1-Acyl-sn-glycero-3-phosphoethanolamine (n-C16:0) + H2O => sn-Glycero-3-phosphoethanolamine + H+ + Hexadecanoate (n-C16:0) | cytosol | 3.1.1.5 | 552531.5.peg.585 | -
LPLIPAL1E161: Lysophospholipase L1 (2-acylglycerophosphoethanolamine, n-C16:1) | 1-Acyl-sn-glycero-3-phosphoethanolamine (n-C16:1) + H2O => sn-Glycero-3-phosphoethanolamine + H+ + Hexadecenoate (n-C16:1) | cytosol | 3.1.1.5 | 552531.5.peg.585 | -
LPLIPAL1E180: Lysophospholipase L1 (2-acylglycerophosphoethanolamine, n-C18:0) | 1-Acyl-sn-glycero-3-phosphoethanolamine (n-C18:0) + H2O => sn-Glycero-3-phosphoethanolamine + H+ + octadecanoate (n-C18:0) | cytosol | 3.1.1.5 | 552531.5.peg.585 | -
LPLIPAL1E181: Lysophospholipase L1 (2-acylglycerophosphoethanolamine, n-C18:1) | 1-Acyl-sn-glycero-3-phosphoethanolamine (n-C18:1) + H2O => sn-Glycero-3-phosphoethanolamine + H+ + octadecenoate (n-C18:1) | cytosol | 3.1.1.5 | 552531.5.peg.585 | -
LPLIPAL1G120: Lysophospholipase L1 (2-acylglycerophosphoglycerol, n-C12:0) | 1-Acyl-sn-glycero-3-phosphoglycerol (n-C12:0) + H2O => laurate + Glycerophosphoglycerol + H+ | cytosol | 3.1.1.5 | 552531.5.peg.585 | -
GPDDA4: Glycerophosphodiester phosphodiesterase (Glycerophosphoglycerol) | Glycerophosphoglycerol + H2O => Glycerol 3-phosphate + Glycerol + H+ | cytosol | 3.1.4.46 | 552531.5.peg.695 | -
LPLIPAL1G140: Lysophospholipase L1 (2-acylglycerophosphoglycerol, n-C14:0) | 1-Acyl-sn-glycero-3-phosphoglycerol (n-C14:0) + H2O => Glycerophosphoglycerol + H+ + tetradecanoate (n-C14:0) | cytosol | 3.1.1.5 | 552531.5.peg.585 | -
LPLIPAL1G141: Lysophospholipase L1 (2-acylglycerophosphoglycerol, n-C14:1) | 1-Acyl-sn-glycero-3-phosphoglycerol (n-C14:1) + H2O => Glycerophosphoglycerol + H+ + tetradecenoate (n-C14:1) | cytosol | 3.1.1.5 | 552531.5.peg.585 | -
LPLIPAL1G160: Lysophospholipase L1 (2-acylglycerophosphoglycerol, n-C16:0) | 1-Acyl-sn-glycero-3-phosphoglycerol (n-C16:0) + H2O => Glycerophosphoglycerol + H+ + Hexadecanoate (n-C16:0) | cytosol | 3.1.1.5 | 552531.5.peg.585 | -
LPLIPAL1G161: Lysophospholipase L1 (2-acylglycerophosphoglycerol, n-C16:1) | 1-Acyl-sn-glycero-3-phosphoglycerol (n-C16:1) + H2O => Glycerophosphoglycerol + H+ + Hexadecenoate (n-C16:1) | cytosol | 3.1.1.5 | 552531.5.peg.585 | -
LPLIPAL1G180: Lysophospholipase L1 (2-acylglycerophosphoglycerol, n-C18:0) | 1-Acyl-sn-glycero-3-phosphoglycerol (n-C18:0) + H2O => Glycerophosphoglycerol + H+ + octadecanoate (n-C18:0) | cytosol | 3.1.1.5 | 552531.5.peg.585 | -
LPLIPAL1G181: Lysophospholipase L1 (2-acylglycerophosphoglycerol, n-C18:1) | 1-Acyl-sn-glycero-3-phosphoglycerol (n-C18:1) + H2O => Glycerophosphoglycerol + H+ + octadecenoate (n-C18:1) | cytosol | 3.1.1.5 | 552531.5.peg.585 | -
LPLIPAL2A120: Lysophospholipase L2 (2-acylglycerophosphotidate, n-C12:0) | 2-dodecanoyl-sn-glycerol 3-phosphate + H2O => laurate + Glycerol 3-phosphate + 2 H+ | cytosol | 3.1.1.5 | 552531.5.peg.585 | -
LPLIPAL2A140: Lysophospholipase L2 (2-acylglycerophosphotidate, n-C14:0) | 2-tetradecanoyl-sn-glycerol 3-phosphate + H2O => Glycerol 3-phosphate + 2 H+ + tetradecanoate (n-C14:0) | cytosol | 3.1.1.5 | 552531.5.peg.585 | -
LPLIPAL2A141: Lysophospholipase L2 (2-acylglycerophosphotidate, n-C14:1) | 2-tetradec-7-enoyl-sn-glycerol 3-phosphate + H2O => Glycerol 3-phosphate + 2 H+ + tetradecenoate (n-C14:1) | cytosol | 3.1.1.5 | 552531.5.peg.585 | -
LPLIPAL2A160: Lysophospholipase L2 (2-acylglycerophosphotidate, n-C16:0) | 2-hexadecanoyl-sn-glycerol 3-phosphate + H2O => Glycerol 3-phosphate + 2 H+ + Hexadecanoate (n-C16:0) | cytosol | 3.1.1.5 | 552531.5.peg.585 | -
LPLIPAL2A161: Lysophospholipase L2 (2-acylglycerophosphotidate, n-C16:1) | 2-hexadec-9-enoyl-sn-glycerol 3-phosphate + H2O => Glycerol 3-phosphate + 2 H+ + Hexadecenoate (n-C16:1) | cytosol | 3.1.1.5 | 552531.5.peg.585 | -
LPLIPAL2A180: Lysophospholipase L2 (2-acylglycerophosphotidate, n-C18:0) | 2-octadecanoyl-sn-glycerol 3-phosphate + H2O => Glycerol 3-phosphate + 2 H+ + octadecanoate (n-C18:0) | cytosol | 3.1.1.5 | 552531.5.peg.585 | -
LPLIPAL2A181: Lysophospholipase L2 (2-acylglycerophosphotidate, n-C18:1) | 2-octadec-11-enoyl-sn-glycerol 3-phosphate + H2O => Glycerol 3-phosphate + 2 H+ + octadecenoate (n-C18:1) | cytosol | 3.1.1.5 | 552531.5.peg.585 | -
LPLIPAL2E120: Lysophospholipase L2 (2-acylglycerophosphoethanolamine, n-C12:0) | 2-Acyl-sn-glycero-3-phosphoethanolamine (n-C12:0) + H2O => laurate + sn-Glycero-3-phosphoethanolamine + H+ | cytosol | 3.1.1.5 | 552531.5.peg.585 | -
LPLIPAL2E140: Lysophospholipase L2 (2-acylglycerophosphoethanolamine, n-C14:0) | 2-Acyl-sn-glycero-3-phosphoethanolamine (n-C14:0) + H2O => sn-Glycero-3-phosphoethanolamine + H+ + tetradecanoate (n-C14:0) | cytosol | 3.1.1.5 | 552531.5.peg.585 | -
LPLIPAL2E141: Lysophospholipase L2 (2-acylglycerophosphoethanolamine, n-C14:1) | 2-Acyl-sn-glycero-3-phosphoethanolamine (n-C14:1) + H2O => sn-Glycero-3-phosphoethanolamine + H+ + tetradecenoate (n-C14:1) | cytosol | 3.1.1.5 | 552531.5.peg.585 | -
LPLIPAL2E160: Lysophospholipase L2 (2-acylglycerophosphoethanolamine, n-C16:0) | 2-Acyl-sn-glycero-3-phosphoethanolamine (n-C16:0) + H2O => sn-Glycero-3-phosphoethanolamine + H+ + Hexadecanoate (n-C16:0) | cytosol | 3.1.1.5 | 552531.5.peg.585 | -
LPLIPAL2E161: Lysophospholipase L2 (2-acylglycerophosphoethanolamine, n-C16:1) | 2-Acyl-sn-glycero-3-phosphoethanolamine (n-C16:1) + H2O => sn-Glycero-3-phosphoethanolamine + H+ + Hexadecenoate (n-C16:1) | cytosol | 3.1.1.5 | 552531.5.peg.585 | -
LPLIPAL2E180: Lysophospholipase L2 (2-acylglycerophosphoethanolamine, n-C18:0) | 2-Acyl-sn-glycero-3-phosphoethanolamine (n-C18:0) + H2O => sn-Glycero-3-phosphoethanolamine + H+ + octadecanoate (n-C18:0) | cytosol | 3.1.1.5 | 552531.5.peg.585 | -
LPLIPAL2E181: Lysophospholipase L2 (2-acylglycerophosphoethanolamine, n-C18:1) | 2-Acyl-sn-glycero-3-phosphoethanolamine (n-C18:1) + H2O => sn-Glycero-3-phosphoethanolamine + H+ + octadecenoate (n-C18:1) | cytosol | 3.1.1.5 | 552531.5.peg.585 | -
LPLIPAL2G120: Lysophospholipase L2 (2-acylglycerophosphoglycerol, n-C12:0) | 2-Acyl-sn-glycero-3-phosphoglycerol (n-C12:0) + H2O => laurate + Glycerophosphoglycerol + H+ | cytosol | 3.1.1.5 | 552531.5.peg.585 | -
LPLIPAL2G140: Lysophospholipase L2 (2-acylglycerophosphoglycerol, n-C14:0) | 2-Acyl-sn-glycero-3-phosphoglycerol (n-C14:0) + H2O => Glycerophosphoglycerol + H+ + tetradecanoate (n-C14:0) | cytosol | 3.1.1.5 | 552531.5.peg.585 | -
LPLIPAL2G141: Lysophospholipase L2 (2-acylglycerophosphoglycerol, n-C14:1) | 2-Acyl-sn-glycero-3-phosphoglycerol (n-C14:1) + H2O => Glycerophosphoglycerol + H+ + tetradecenoate (n-C14:1) | cytosol | 3.1.1.5 | 552531.5.peg.585 | -
LPLIPAL2G160: Lysophospholipase L2 (2-acylglycerophosphoglycerol, n-C16:0) | 2-Acyl-sn-glycero-3-phosphoglycerol (n-C16:0) + H2O => Glycerophosphoglycerol + H+ + Hexadecanoate (n-C16:0) | cytosol | 3.1.1.5 | 552531.5.peg.585 | -
LPLIPAL2G161: Lysophospholipase L2 (2-acylglycerophosphoglycerol, n-C16:1) | 2-Acyl-sn-glycero-3-phosphoglycerol (n-C16:1) + H2O => Glycerophosphoglycerol + H+ + Hexadecenoate (n-C16:1) | cytosol | 3.1.1.5 | 552531.5.peg.585 | -
LPLIPAL2G180: Lysophospholipase L2 (2-acylglycerophosphoglycerol, n-C18:0) | 2-Acyl-sn-glycero-3-phosphoglycerol (n-C18:0) + H2O => Glycerophosphoglycerol + H+ + octadecanoate (n-C18:0) | cytosol | 3.1.1.5 | 552531.5.peg.585 | -
LPLIPAL2G181: Lysophospholipase L2 (2-acylglycerophosphoglycerol, n-C18:1) | 2-Acyl-sn-glycero-3-phosphoglycerol (n-C18:1) + H2O => Glycerophosphoglycerol + H+ + octadecenoate (n-C18:1) | cytosol | 3.1.1.5 | 552531.5.peg.585 | -